Lachnobacterium_bovis_C6A12_[LacbovC6A12_FD]-draft (thh32/MiMiC2): ethylmalonyl-CoA pathway
Organism: Lachnobacterium bovis C6A12
5 reactions and 1 gene.

1. Acetyl-CoA:acetyl-CoA C-acetyltransferase, EC 2.3.1.16, 2.3.1.9
   2 Acetyl-CoA <=> CoA + Acetoacetyl-CoA  (cytosol)
   Genes: scaffold00008_22032_20848

2. butanoyl-CoA:acetyl-CoA C-butanoyltransferase, EC 2.3.1.16
   Acetyl-CoA + Butyryl-CoA <=> CoA + 3-Oxohexanoyl-CoA  (cytosol)
   Genes: scaffold00008_22032_20848

3. (S)-3-Hydroxybutanoyl-CoA hydro-lyase, EC 4.2.1.55
   (S)-3-Hydroxybutyryl-CoA <=> H2O + Crotonyl-CoA  (cytosol)

4. (3R)-3-Hydroxybutanoyl-CoA hydro-lyase, EC 4.2.1.55
   (R)-3-Hydroxybutanoyl-CoA <=> H2O + Crotonyl-CoA  (cytosol)

5. rxn03874, EC 4.2.1.55
   H2O + H+ + Crotonyl-CoA <=> 3-Hydroxybutanoyl-CoA  (cytosol)